SRR9206120.asm1 (Gibbons-Lab/2021_microbiome_course_data): Alternate Carbon and Nitrogen source, Amines and Polyamines Metabolism
Organism: an organism or community that the file does not name
6 reactions and 1 gene.
The model file names no subsystems; reactions are grouped by the subsystem or pathway that their identifiers have in BiGG, VMH, KEGG or MetaCyc, so a group may be only a fragment of its pathway.

- Betaine aldehyde + H2O + NADP+ -> Glycine betaine + 2 H+ + NADPH in the cytosol. Betaine-aldehyde dehydrogenase (EC 1.2.1.8), no gene assigned. Rhea 30067, 30068; KEGG R02566; MetaNetX MNXR96238.
- Choline sulfate + H2O -> Choline + H+ + Sulfate in the cytosol. CHOLINE-SULFATASE-RXN (EC 3.1.6.6), encoded by k141_24_30. Rhea 20820, 20821; KEGG R01028; MetaNetX MNXR96704.
- L-Carnitine + NAD+ -> 3 dehydrocarnitine + H+ + NADH in the cytosol. Carnitine 3 dehydrogenase, no gene assigned.
- 3 dehydrocarnitine + Succinyl-CoA -> 3 dehydrocarnitine coenzyme A + Succinate in the cytosol. 3 oxoacid CoA transferase  Succinyl CoA dehydrocarnitine, no gene assigned.
- CoA + 3 dehydrocarnitine coenzyme A <-> Acetyl-CoA + Glycine betaine coenzyme A in the cytosol. Glycine betaine CoA C acetyltransferase, no gene assigned.
- Glycine betaine coenzyme A + H2O -> CoA + Glycine betaine + H+ in the cytosol. Glycine betaine CoA thioesterase, no gene assigned.